Anthocyanin biosynthesis in Lactiplantibacillus plantarum
Subsystem of Lactobacillus plantarum strain Lp820 (Tjmoutinho/Lactobacillus), a genome-scale metabolic model of Lactiplantibacillus plantarum. It holds 6 reactions and 1 gene.
The model file names no subsystems; reactions are grouped by the subsystem or pathway that their identifiers have in BiGG, VMH, KEGG or MetaCyc, so a group may be only a fragment of its pathway.

1. hydroxycinnamoyl-CoA:anthocyanidin 3,5-diglucoside 5-O-glucoside-6'''-O-hydroxycinnamoyltransferase, EC 2.3.1.153
   4-Coumaroyl-CoA + Pelargonin <-> CoA + Pelargonidin 3-O-beta-D-glucoside 5-O-(6-coumaroyl-beta-D-glucoside)  (cytosol)
   Genes: 1590_._585_._peg_._674

2. hydroxycinnamoyl-CoA:anthocyanidin 3,5-diglucoside 5-O-glucoside-6'''-O-hydroxycinnamoyltransferase, EC 2.3.1.153
   Caffeoyl-CoA + Cyanin <-> CoA + Cyanidin 3-glucoside 5-caffeoylglucoside  (cytosol)
   Genes: 1590_._585_._peg_._674

3. hydroxycinnamoyl-CoA:anthocyanidin 3,5-diglucoside 5-O-glucoside-6'''-O-hydroxycinnamoyltransferase, EC 2.3.1.153
   Caffeoyl-CoA + Delphin <-> CoA + Delphinidin 3-glucoside 5-caffoyl-glucoside  (cytosol)
   Genes: 1590_._585_._peg_._674

4. hydroxycinnamoyl-CoA:anthocyanidin 3,5-diglucoside 5-O-glucoside-6'''-O-hydroxycinnamoyltransferase, EC 2.3.1.153
   4-Coumaroyl-CoA + Delphin <-> CoA + Delphinidin 3-O-beta-D-glucoside 5-O-(6-coumaroyl-beta-D-glucoside)  (cytosol)
   Genes: 1590_._585_._peg_._674

5. hydroxycinnamoyl-CoA:anthocyanidin 3,5-diglucoside 5-O-glucoside-6'''-O-hydroxycinnamoyltransferase, EC 2.3.1.153
   Caffeoyl-CoA + Pelargonin <-> CoA + Pelargonidin 3-glucoside 5-caffeoylglucoside  (cytosol)
   Genes: 1590_._585_._peg_._674

6. hydroxycinnamoyl-CoA:anthocyanidin 3,5-diglucoside 5-O-glucoside-6'''-O-hydroxycinnamoyltransferase, EC 2.3.1.153
   4-Coumaroyl-CoA + Cyanin <-> CoA + Cyanidin 3-O-beta-D-glucoside 5-O-(6-coumaroyl-beta-D-glucoside)  (cytosol)
   Genes: 1590_._585_._peg_._674